Cobalamin transport and metabolism - Streptomyces hygroscopicus subsp. jinggangensis 5008
KEGG pathway shy04980
Organism: Streptomyces hygroscopicus subsp. jinggangensis 5008 (Prokaryotes > Bacteria > Actinomycetota > Streptomyces)
Derived from the reference map by orthology, which does not show that the pathway is active here.
Class: Organismal Systems > Digestive system

Interactions and regulation (reference wiring, genes placed by orthology):
  Key: -> activation, -| inhibition, => induced expression, =| repressed expression, --- binding, -+- dissociation, ..> indirect effect, -/- lost interaction, ... state change.
  SHJG_6462 [MMAB] -> Cob(II)alamin (binding/association)
  Cobamide coenzyme -> SHJG_7009 [MUT]/SHJG_7010 [MUT]
  Cobamide coenzyme --- SHJG_6480 [MMAA]/SHJG_7008 [MMAA]
  SHJG_6480 [MMAA]/SHJG_7008 [MMAA] --- SHJG_7009 [MUT]/SHJG_7010 [MUT]

Genes:
  SHJG_6462: cobalamin adenosyltransferase [K00798; EC 2.5.1.17]
  SHJG_6480: transport system kinase [K07588; EC 3.6.5.-]
  SHJG_7008: putative lysine arginine ornithine transport system [K07588; EC 3.6.5.-]
  SHJG_7009: methylmalonyl-CoA mutase [K01847; EC 5.4.99.2]
  SHJG_7010: methylmalonyl-CoA mutase, beta subunit [K01847; EC 5.4.99.2]
  SHJG_3096: 5-methyltetrahydrofolate:homocysteine S-methyltransferase [K00548; EC 2.1.1.13]
